Arginine and proline metabolism in Bacteroides sp 3 1 40A
Subsystem of AGORA2 Bacteroides sp 3 1 40A, a genome-scale metabolic model of Bacteroides sp 3 1 40A, version 2.01. It holds 19 reactions and 20 genes.

reaction | equation | compartment | EC | gene rule | PMID
ACOCT: N-acetylornithine carbamoyltransferase | N(2)-acetyl-L-ornithine + Carbamoyl phosphate → N-Acetyl-L-citrulline + phosphate | cytosol | 2.1.3.9 | 469593.3.peg.342 | -
ACOTA: acetylornithine transaminase | N(2)-acetyl-L-ornithine + 2-Oxoglutarate ⇌ 2-acetamido-5-oxopentanoate + L-glutamate | cytosol | 2.6.1.11 | 469593.3.292_7.peg | -
GLU5K: glutamate 5-kinase | ATP + L-glutamate → ADP + L-Glutamate 5-phosphate | cytosol | 2.7.2.11 | 469593.3.340.peg | -
G5SDr: Glutamate-5-semialdehyde dehydrogenase, reversible | L-Glutamate 5-phosphate + H+ + NADPH ⇌ L-Glutamate 5-semialdehyde + NADP+ + phosphate | cytosol | 1.2.1.41 | 469593.3.341.peg | -
ORNTAC: ornithine transacetylase | N(2)-acetyl-L-ornithine + L-glutamate ⇌ N-acetyl-L-glutamate(2-) + Ornithine | cytosol | 2.3.1.35 | 469593.3.504_17.peg | -
ACGK: acetylglutamate kinase | N-acetyl-L-glutamate(2-) + ATP → N-acetyl-L-gamma-glutamyl phosphate(3-) + ADP | cytosol | 2.7.2.8 | 469593.3.peg.672 | -
ORNTA: ornithine transaminase | 2-Oxoglutarate + Ornithine → L-Glutamate 5-semialdehyde + L-glutamate | cytosol | 2.6.1.13 | 469593.3.peg.2592 | -
ARGDC: arginine decarboxylase | L-arginine + H+ → agmatinium(2+) + CO2 | cytosol | 4.1.1.19 | 469593.3.peg.673 | -
AGMD: Agmantine deiminase | agmatinium(2+) + H2O → N-Carbamoylputrescine + Ammonium | cytosol | 3.5.3.12 | 469593.3.peg.1625 | -
NCPTRCA: N-Carbamoylputrescine amidase | H2O + 2 H+ + N-Carbamoylputrescine → CO2 + Ammonium + Putrescine | cytosol | 3.5.1.53 | 469593.3.peg.1624 | -
EHGLAT: L-Erythro-4-Hydroxyglutamate:2-Oxoglutarate Aminotransferase | 2-Oxoglutarate + erythro-4-hydroxy-L-glutamate(1-) → 4-hydroxy-2-oxoglutarate(2-) + L-glutamate | cytosol | 2.6.1.1 | 469593.3.peg.2340 or 469593.3.peg.3479 or 469593.3.peg.3729 or (469593.3.peg.4181 and 469593.3.peg.4293) | -
DDPGA: 2-dehydro-3-deoxy-phosphogluconate aldolase | 4-hydroxy-2-oxoglutarate(2-) ⇌ glyoxylate + Pyruvate | cytosol | 4.1.2.14 | 469593.3.peg.1506 | -
MTAN: methylthioadenosine nucleosidase | 5-Methylthioadenosine + H2O → 5-Methylthio-D-ribose + Adenine | cytosol | 3.2.2.16 | 469593.3.peg.85 | -
P5CRyr: L-ProlineNADP+ 5-oxidoreductase | NADP+ + L-proline ⇌ 1-Pyrroline-5-carboxylate + 2 H+ + NADPH | cytosol | 1.5.1.2 | 469593.3.peg.294 | -
PRO1x: L-ProlineNAD+ 5-Oxidoreductase | NAD+ + L-proline → 1-Pyrroline-5-carboxylate + 2 H+ + NADH | cytosol | 1.5.1.2, 1.5.99.8 | 469593.3.peg.294 | -
PROD2: Proline Dehydrogenase | FAD + L-proline → 1-Pyrroline-5-carboxylate + FADH2 + H+ | cytosol | 1.5.-.-, 1.5.99.8 | 469593.3.peg.1924 | -
PROD3: Proline dehydrogenase (trans-4-Hydroxy-L-proline) | trans-4-hydroxy-L-proline + FAD ⇌ L-1-Pyrroline-3-hydroxy-5-carboxylate + FADH2 + H+ | cytosol | 1.5.99.8 | 469593.3.peg.1924 | -
SPMDAT1: Spermidine acetyltransferase | Acetyl-CoA + Spermidine → N(1)-acetylspermidinium(2+) + CoA + H+ | cytosol | 2.3.1.57 | 469593.3.peg.1419 | -
SPMDAT2: Spermidine acetyltransferase (N8) | Acetyl-CoA + Spermidine → CoA + H+ + N(8)-acetylspermidinium(2+) | cytosol | 2.3.1.57, 2.6.1.29 | 469593.3.peg.1419 | -